Exchange reaction in an organism or community that the file does not name
Subsystem of workspaceTestingODEs (franciscozorrilla/Chalmers-iGEM2018), a genome-scale metabolic model of an organism or community that the file does not name. It holds 12 reactions.

1. Biomass Transport
   Biomassere [c_ere] -> Biomassere [e]

Boundary reactions, e, enters the system: D-Glucose; Acetate; Ammonium; Hydrogen sulfide.

Boundary reactions, e, leaves the system: CO2; Biomassere; Butyrate; H2.

Boundary reactions, e, closed by default: L-Lactate.

Boundary reactions, e, both ways: H2O; Phosphate.